Cardiolipin Biosynthesis CL(8:0/15:0/i-15:0/23:0) (SMP0231860)

Organism: Homo sapiens
Category: Metabolite Pathway / Metabolic

Summary
Cardiolipin (CL) is an important component of the inner mitochondrial membrane where it constitutes about 20% of the total lipid composition. It is essential for the optimal function of numerous enzymes that are involved in mitochondrial energy metabolism (Wikipedia). Cardiolipin biosynthesis occurs mainly in the mitochondria, but there also exists an alternative synthesis route for CDP-diacylglycerol that takes place in the endoplasmic reticulum. This second route may supplement this pathway. All membrane-localized enzymes are coloured dark green in the image. First, dihydroxyacetone phosphate (or glycerone phosphate) from glycolysis is used by the cytosolic enzyme glycerol-3-phosphate dehydrogenase [NAD(+)] to synthesize sn-glycerol 3-phosphate. Second, the mitochondrial outer membrane enzyme glycerol-3-phosphate acyltransferase esterifies an acyl-group to the sn-1 position of sn-glycerol 3-phosphate to form 1-acyl-sn-glycerol 3-phosphate (lysophosphatidic acid or LPA). Third, the enzyme 1-acyl-sn-glycerol-3-phosphate acyltransferase converts LPA into phosphatidic acid (PA or 1,2-diacyl-sn-glycerol 3-phosphate) by esterifying an acyl-group to the sn-2 position of the glycerol backbone. PA is then transferred to the inner mitochondrial membrane to continue cardiolipin synthesis. Fourth, magnesium-dependent phosphatidate cytidylyltransferase catalyzes the conversion of PA into CDP-diacylglycerol. Fifth, CDP-diacylglycerol--glycerol-3-phosphate 3-phosphatidyltransferase synthesizes phosphatidylglycerophosphate (PGP). Sixth, phosphatidylglycerophosphatase and protein-tyrosine phosphatase dephosphorylates PGP to form phosphatidylglycerol (PG). Last, cardiolipin synthase catalyzes the synthesis of cardiolipin by transferring a phosphatidyl group from a second CDP-diacylglycerol to PG. It requires a divalent metal cation cofactor.

Reactions among these elements
1. Dihydroxyacetone phosphate + NADH => Glycerol 3-phosphate + NAD; enzyme: Glycerol-3-phosphate dehydrogenase [NAD(+)], cytoplasmic (GPD1)
2. Octanoyl-CoA + Glycerol 3-phosphate => Coenzyme A + LysoPA(8:0/0:0); enzyme: Glycerol-3-phosphate acyltransferase (GPAM)
3. LysoPA(8:0/0:0) + Pentadecanoyl-CoA => Coenzyme A + PA(8:0/15:0); enzyme: 1-Acyl-sn-glycerol-3-phosphate acyltransferase epsilon

Proteins
Glycerol-3-phosphate dehydrogenase [NAD(+)], cytoplasmic (GPD1, P21695); 1-Acyl-sn-glycerol-3-phosphate acyltransferase epsilon (AGPAT5, Q9NUQ2); Phosphatidate cytidylyltransferase 2 (CDS2, O95674); CDP-diacylglycerol--glycerol-3-phosphate 3-phosphatidyltransferase, mitochondrial (PGS1, Q32NB8); Phosphatidylglycerophosphatase and protein-tyrosine phosphatase 1 (PTPMT1, Q8WUK0); Cardiolipin synthase (CRLS1, Q9UJA2); Glycerol-3-phosphate acyltransferase

Genes in the diagram
GPAM

Metabolites
Coenzyme A; Cytidine monophosphate; Cytidine triphosphate; Dihydroxyacetone phosphate; Glycerol 3-phosphate; Hydrogen Ion; LysoPA(8:0/0:0); NAD; NADH; Octanoyl-CoA; PA(8:0/15:0); Pentadecanoyl-CoA; PG(16:0/16:0); Phosphate; Pyrophosphate; Water

References
PMID 16678169, PMID 21173190, PMID 22409430, PMID 18238778, PMID 24549054, PMID 7772607, PMID 14702039, PMID 17974005